Transport in an organism or community that the file does not name
Subsystem of SRR9220442.asm1 (Gibbons-Lab/2021_microbiome_course_data), a genome-scale metabolic model of an organism or community that the file does not name. It holds 162 reactions and 129 genes.
The model file names no subsystems; reactions are grouped by the subsystem or pathway that their identifiers have in BiGG, VMH, KEGG or MetaCyc, so a group may be only a fragment of its pathway.

- 2-Phosphoglycolate [extracellular space] + H+ [extracellular space] <=> 2-Phosphoglycolate [cytosol] + H+ [cytosol]. 2 Phosphoglycolate transport inout via proton symport, no gene assigned.
- 3 methylbutanoic acid [cytosol] + H+ [cytosol] <=> 3 methylbutanoic acid [extracellular space] + H+ [extracellular space]. 3 methylbutanoic acid transport H symport, no gene assigned.
- 4-Hydroxy-benzyl alcohol [extracellular space] <=> 4-Hydroxy-benzyl alcohol [cytosol]. MNXR68734, no gene assigned.
- Trans 4 Hydroxy L proline [extracellular space] <=> Trans 4 Hydroxy L proline [cytosol]. Trans-4-Hydroxy-L-proline transport (transport mechanism unknown - evidence from biolog data), no gene assigned.
- 5-Dehydro-D-gluconate [extracellular space] <=> 5-Dehydro-D-gluconate [cytosol]. 5-Dehydro-D-gluconate transport (transport mechanism unknown - evidence from biolog data), no gene assigned.
- Acetoacetate [extracellular space] <=> Acetoacetate [cytosol]. Acetoacetate transport (transport mechanism unknown - evidence from biolog data), no gene assigned.
- N-Acetyl-D-glucosamine [extracellular space] + Phosphoenolpyruvate [cytosol] => N-Acetyl-D-glucosamine 6-phosphate [cytosol] + Pyruvate [cytosol]. N-Acetyl-D-glucosamine transport via PEP:Pyr PTS, encoded by k141_18_201 or k141_18_404 or (k141_18_201 and k141_18_404).
- D-Galactose [extracellular space] + Phosphoenolpyruvate [cytosol] <=> D-Galactose 6-phosphate [cytosol] + Pyruvate [cytosol]. Galactose transport via PTS, encoded by k141_18_201.
- L-Alanine [extracellular space] + ATP [cytosol] + H2O [cytosol] => ADP [cytosol] + L-Alanine [cytosol] + H+ [cytosol] + Phosphate [cytosol]. L-alanine transport via ABC system, encoded by k141_17_126 or k141_17_127 or k141_17_349 or k141_3_2 or k141_3_3 or (k141_18_499 and k141_18_500 and k141_18_501 and k141_18_502).
- Arbutin [extracellular space] + Phosphoenolpyruvate [cytosol] => Arbutin 6-phosphate [cytosol] + Pyruvate [cytosol]. Arbutin transport via PEPPyr PTS, encoded by k141_18_201 or (k141_18_201 and k141_18_404).
- L-Arabinose [extracellular space] + ATP [cytosol] + H2O [cytosol] => ADP [cytosol] + L-Arabinose [cytosol] + H+ [cytosol] + Phosphate [cytosol]. L-arabinose transport via ABC system (EC 3.6.3.17), encoded by k141_14_102 and k141_3_7 and k141_8_21.
- L-Arabinose [extracellular space] + H+ [extracellular space] => L-Arabinose [cytosol] + H+ [cytosol]. L-arabinose transport via proton symport, encoded by k141_11_225 or k141_3_8.
- L-Ascorbate [extracellular space] + Phosphoenolpyruvate [cytosol] => L-ascorbate-6-phosphate [cytosol] + Pyruvate [cytosol]. L-ascorbate transport via PEP:Pyr PTS, encoded by k141_18_197 and k141_18_201.
- L-Aspartate [extracellular space] + ATP [cytosol] + H2O [cytosol] => ADP [cytosol] + L-Aspartate [cytosol] + H+ [cytosol] + Phosphate [cytosol]. L-aspartate transport via ABC system (EC 3.6.3.21), encoded by k141_17_126 or k141_17_127 or k141_17_349 or k141_3_2 or k141_3_3 or (k141_10_15 and k141_17_128) or (k141_17_126 and k141_17_127).
- Beta-Alanine [extracellular space] + H+ [extracellular space] => Beta-Alanine [cytosol] + H+ [cytosol]. Beta Alanine transport in via proton symport, encoded by k141_14_88.
- ATP [cytosol] + Biotin [extracellular space] + H2O [cytosol] => ADP [cytosol] + Biotin [cytosol] + H+ [cytosol] + Phosphate [cytosol]. Biotin ABC transporter, encoded by k141_17_157 and k141_17_550.
- ATP [cytosol] + Calcium [cytosol] + H2O [cytosol] => ADP [cytosol] + Calcium [extracellular space] + H+ [cytosol] + Phosphate [cytosol]. Calcium efflux  via ABC system (EC 3.6.3.8), encoded by k141_5_3.
- ATP [cytosol] + Cadmium [cytosol] + H2O [cytosol] => ADP [cytosol] + Cadmium [extracellular space] + H+ [cytosol] + Phosphate [cytosol]. Cadmium transport out via ABC system (EC 3.6.3.3, 3.6.3.46), encoded by k141_18_67 or k141_8_79.
- ATP [cytosol] + Cellobiose [extracellular space] + H2O [cytosol] => ADP [cytosol] + Cellobiose [cytosol] + H+ [cytosol] + Phosphate [cytosol]. Cellobiose transport via ATP transporter, encoded by (k141_18_336 and k141_18_337) or (k141_18_335 and k141_18_336 and k141_18_339).
- ATP [cytosol] + Choline [extracellular space] + H2O [cytosol] => ADP [cytosol] + Choline [cytosol] + H+ [cytosol] + Phosphate [cytosol]. Choline transport via ABC system, encoded by k141_11_74 or k141_17_394.
- CoA [extracellular space] <=> CoA [cytosol]. COAt, no gene assigned.
- ATP [cytosol] + L-Cysteine [extracellular space] + H2O [cytosol] => ADP [cytosol] + L-Cysteine [cytosol] + H+ [cytosol] + Phosphate [cytosol]. L-cysteine transport via ABC system (EC 3.6.3.21), encoded by k141_17_126 or k141_17_127 or k141_17_349 or k141_3_2 or k141_3_3 or (k141_17_126 and k141_3_3).
- D-Alanine [extracellular space] + H+ [extracellular space] => D-Alanine [cytosol] + H+ [cytosol]. D-alanine transport via proton symport, encoded by k141_18_104 or k141_18_96.
- Dextrin [extracellular space] + H+ [extracellular space] => Dextrin [cytosol] + H+ [cytosol]. Dextrin transport in via proton symport, no gene assigned.
- Ala L asp L [extracellular space] + ATP [cytosol] + H2O [cytosol] => ADP [cytosol] + Ala L asp L [cytosol] + H+ [cytosol] + Phosphate [cytosol]. Dipeptide transport via ABC system  ala asp, encoded by k141_11_117 and k141_11_91 and k141_18_336.
- ATP [cytosol] + Gly glu L [extracellular space] + H2O [cytosol] => ADP [cytosol] + Gly glu L [cytosol] + H+ [cytosol] + Phosphate [cytosol]. Dipeptide transport via ABC system  gly glu, encoded by k141_11_117 and k141_11_91 and k141_18_336.
- ATP [cytosol] + H2O [cytosol] + Met L ala L C8H16N2O3S [extracellular space] => ADP [cytosol] + H+ [cytosol] + Met L ala L C8H16N2O3S [cytosol] + Phosphate [cytosol]. Dipeptide transport via ABC system  met ala, encoded by k141_11_117 and k141_11_91 and k141_18_336.
- ATP [cytosol] + Gly asp L [extracellular space] + H2O [cytosol] => ADP [cytosol] + Gly asp L [cytosol] + H+ [cytosol] + Phosphate [cytosol]. Dipeptide transport via ABC system  gly asp, encoded by k141_11_117 and k141_11_91 and k141_18_336.
- ATP [cytosol] + Gly pro L C7H12N2O3 [extracellular space] + H2O [cytosol] => ADP [cytosol] + Gly pro L C7H12N2O3 [cytosol] + H+ [cytosol] + Phosphate [cytosol]. Dipeptide transport via ABC system  gly pro L, encoded by k141_11_117 and k141_11_91 and k141_18_336.
- ATP [cytosol] + Cys Gly [extracellular space] + H2O [cytosol] => ADP [cytosol] + Cys Gly [cytosol] + H+ [cytosol] + Phosphate [cytosol]. Dipeptide transport via ABC system  cgly, encoded by k141_11_117 and k141_11_91 and k141_18_336.
- Ala L glu L [extracellular space] + ATP [cytosol] + H2O [cytosol] => ADP [cytosol] + Ala L glu L [cytosol] + H+ [cytosol] + Phosphate [cytosol]. Dipeptide transport via ABC system  ala glu, encoded by k141_11_117 and k141_11_91 and k141_18_336.
- ATP [cytosol] + Gly asn L [extracellular space] + H2O [cytosol] => ADP [cytosol] + Gly asn L [cytosol] + H+ [cytosol] + Phosphate [cytosol]. Dipeptide transport via ABC system  gly asn, encoded by k141_11_117 and k141_11_91 and k141_18_336.
- 5'-deoxyribose [cytosol] => 5'-deoxyribose [extracellular space]. 5-Deoxy-D-ribose transport by diffusion, no gene assigned.
- H+ [extracellular space] + D-Serine [extracellular space] => H+ [cytosol] + D-Serine [cytosol]. D-serine transport via proton symport, encoded by k141_18_104 or k141_18_96.
- 1-deoxy-D-xylulose [extracellular space] <=> 1-deoxy-D-xylulose [periplasm]. 1-deoxy-d-xyluose transport, no gene assigned.
- ATP [cytosol] + Fe2+ [extracellular space] + H2O [cytosol] => ADP [cytosol] + Fe2+ [cytosol] + H+ [cytosol] + Phosphate [cytosol]. Iron (II) transport via ABC system, encoded by k141_17_170 or k141_17_231 or k141_17_496.
- ATP [cytosol] + Iron (Fe3+) [extracellular space] + H2O [cytosol] => ADP [cytosol] + Iron (Fe3+) [cytosol] + H+ [cytosol] + Phosphate [cytosol]. Iron (III) transport via ABC system (EC 3.6.3.30), encoded by k141_11_74 or k141_14_18 or k141_17_325 or k141_18_224 or k141_18_249.
- Iron (Fe3+) [extracellular space] <=> Iron (Fe3+) [cytosol]. Ferric iron uptake, plasma membrane, encoded by k141_18_114.
- ATP [cytosol] + 2 Citrate [extracellular space] + Iron (Fe3+) [extracellular space] + H2O [cytosol] => ADP [cytosol] + 2 Citrate [cytosol] + Iron (Fe3+) [cytosol] + H+ [cytosol] + Phosphate [cytosol]. Iron  III  dicitrate transport via ABC system, encoded by k141_17_231.
- D-Fructose [extracellular space] + Phosphoenolpyruvate [cytosol] => D-Fructose 1-phosphate [cytosol] + Pyruvate [cytosol]. D-fructose transport via PEP:Pyr PTS, encoded by k141_18_197 or k141_18_201 or (k141_18_195 and k141_18_201).
- Galactitol [extracellular space] + Phosphoenolpyruvate [cytosol] => Galactitol 1-phosphate [cytosol] + Pyruvate [cytosol]. Galactitol transport via PEP:Pyr PTS, encoded by k141_18_201.
- ATP [cytosol] + D-Galactose [extracellular space] + H2O [cytosol] => ADP [cytosol] + D-Galactose [cytosol] + H+ [cytosol] + Phosphate [cytosol]. D-galactose transport via ABC system (EC 3.6.3.17), encoded by k141_17_138 or (k141_9_17 and k141_9_18).
- D-Galactose [extracellular space] + H+ [extracellular space] => D-Galactose [cytosol] + H+ [cytosol]. D galactose transport in via proton symport, encoded by k141_4_35.
- D-Glucosamine [extracellular space] + Phosphoenolpyruvate [cytosol] => D-Glucosamine 6-phosphate [cytosol] + Pyruvate [cytosol]. D-glucosamine transport via PEP:Pyr PTS, encoded by k141_18_201 or k141_18_404.
- D Gluconate [extracellular space] + H+ [extracellular space] => D Gluconate [cytosol] + H+ [cytosol]. D gluconate transport via proton symport, encoded by k141_18_233.
- D-Gluconate [extracellular space] + H+ [extracellular space] => D-Gluconate [cytosol] + H+ [cytosol]. D-gluconate transport via proton symport, reversible, encoded by k141_18_233.
- ATP [cytosol] + D-Glucose [extracellular space] + H2O [cytosol] => ADP [cytosol] + D-Glucose [cytosol] + H+ [cytosol] + Phosphate [cytosol]. D-glucose transport via ABC system (EC 3.6.3.17), encoded by (k141_3_7 and k141_8_21) or (k141_9_17 and k141_9_18) or (k141_10_23 and k141_16_35 and k141_18_144) or (k141_10_23 and k141_17_4 and k141_3_7 and k141_4_20).
- D-Glucose [extracellular space] + Phosphoenolpyruvate [cytosol] => D-Glucose 6-phosphate [cytosol] + Pyruvate [cytosol]. D-glucose transport via PEP:Pyr PTS, encoded by k141_18_201 or k141_18_404 or (k141_18_201 and k141_18_404).
- ATP [cytosol] + L-Glutamine [extracellular space] + H2O [cytosol] => ADP [cytosol] + L-Glutamine [cytosol] + H+ [cytosol] + Phosphate [cytosol]. L-glutamine transport via ABC system (EC 3.6.3.21), encoded by k141_17_126 or k141_17_127 or k141_17_349 or k141_17_46 or k141_3_2 or k141_3_3 or (k141_17_126 and k141_17_127) or (k141_17_129 and k141_17_46) or (k141_17_32 and k141_18_524 and k141_3_5) or (k141_10_15 and k141_17_128 and k141_17_129 and k141_17_32) or (k141_17_127 and k141_17_31 and k141_17_32 and k141_17_34).
- ATP [cytosol] + Beta-1,3/1,4-glucan (Barley, n=6, Glc beta1->3,4 Glc) [extracellular space] + H2O [cytosol] => ADP [cytosol] + Beta-1,3/1,4-glucan (Barley, n=6, Glc beta1->3,4 Glc) [cytosol] + H+ [cytosol] + Phosphate [cytosol]. Glucan transport via ATP transporter, encoded by k141_17_260 and k141_18_335 and k141_18_336.
- ATP [cytosol] + Beta-1,3/1,4-glucan (Barley, n=4, Glc beta1->3,4 Glc) [extracellular space] + H2O [cytosol] => ADP [cytosol] + Beta-1,3/1,4-glucan (Barley, n=4, Glc beta1->3,4 Glc) [cytosol] + H+ [cytosol] + Phosphate [cytosol]. Glucan transport via ATP transporter, encoded by k141_17_260 and k141_18_335 and k141_18_336.
- ATP [cytosol] + L-Glutamate [extracellular space] + H2O [cytosol] => ADP [cytosol] + L-Glutamate [cytosol] + H+ [cytosol] + Phosphate [cytosol]. L-glutamate transport via ABC system (EC 3.6.3.21), encoded by k141_17_126 or k141_17_127 or k141_17_349 or k141_3_2 or k141_3_3 or (k141_10_15 and k141_17_128) or (k141_17_126 and k141_17_127).
- ATP [cytosol] + Glycine betaine [extracellular space] + H2O [cytosol] => ADP [cytosol] + Glycine betaine [cytosol] + H+ [cytosol] + Phosphate [cytosol]. Glycine betaine transport via ABC system, encoded by k141_11_74 or k141_17_394 or k141_17_544 or (k141_11_23 and k141_11_24) or (k141_11_24 and k141_17_544).
- ATP [cytosol] + Glycerol 3-phosphate [extracellular space] + H2O [cytosol] => ADP [cytosol] + Glycerol 3-phosphate [cytosol] + H+ [cytosol] + Phosphate [cytosol]. Sn-Glycerol 3-phosphate transport via ABC system (EC 3.6.3.20), encoded by (k141_10_23 and k141_18_145 and k141_18_487) or (k141_18_142 and k141_18_145 and k141_9_10).
- ATP [cytosol] + Glycine [periplasm] + H2O [cytosol] => ADP [cytosol] + Glycine [cytosol] + H+ [cytosol] + Phosphate [cytosol]. Glycine transport via ABC system, encoded by (k141_17_128 and k141_17_32 and k141_18_523) or (k141_18_499 and k141_18_500 and k141_18_501 and k141_18_502).
- ATP [cytosol] + Reduced glutathione [extracellular space] + H2O [cytosol] => ADP [cytosol] + Reduced glutathione [cytosol] + H+ [cytosol] + Phosphate [cytosol]. Glutathione transport, encoded by k141_11_117 or (k141_11_117 and k141_11_89) or (k141_17_126 and k141_17_127) or (k141_17_126 and k141_3_3) or (k141_11_117 and k141_11_88 and k141_11_89).
- Hydrogen sulfide [cytosol] <=> Hydrogen sulfide [extracellular space]. H2s transport (diffusion), spontaneous (no gene).
- ATP [cytosol] + H2O [cytosol] + L-Histidine [extracellular space] => ADP [cytosol] + H+ [cytosol] + L-Histidine [cytosol] + Phosphate [cytosol]. L-histidine transport via ABC system (EC 3.6.3.21), encoded by k141_17_126 or k141_17_127 or k141_17_131 or k141_17_349 or k141_18_524 or k141_3_2 or k141_3_3.
- H+ [extracellular space] + L-Histidine [extracellular space] => H+ [cytosol] + L-Histidine [cytosol]. L histidine reversible transport via proton symport, encoded by k141_14_88.
- 4-Amino-5-hydroxymethyl-2-methylpyrimidine [extracellular space] + ATP [cytosol] + H2O [cytosol] => 4-Amino-5-hydroxymethyl-2-methylpyrimidine [cytosol] + ADP [cytosol] + H+ [cytosol] + Phosphate [cytosol]. Hydroxymethl pyrimidine phosphate ABC transport, encoded by k141_17_537 and k141_17_538.
- H+ [extracellular space] + Hydroquinone [extracellular space] <=> H+ [cytosol] + Hydroquinone [cytosol]. Hydroquinone transport inout via proton symport, no gene assigned.
- ATP [cytosol] + H2O [cytosol] + L-Isoleucine [extracellular space] => ADP [cytosol] + H+ [cytosol] + L-Isoleucine [cytosol] + Phosphate [cytosol]. L-isoleucine transport via ABC system, encoded by k141_17_126 or k141_17_127 or k141_17_349 or k141_3_2 or k141_3_3 or (k141_18_499 and k141_18_500 and k141_18_501 and k141_18_502).
- H+ [extracellular space] + L-Isoleucine [extracellular space] => H+ [cytosol] + L-Isoleucine [cytosol]. L isoleucine reversible transport via proton symport, encoded by k141_17_195 or (k141_17_195 and k141_17_196).
- Myo-Inositol [extracellular space] <=> Myo-Inositol [cytosol]. Myo-Inositol transport (transport mechanism unknown - evidence from biolog data), no gene assigned.
- ATP [cytosol] + H2O [cytosol] + Myo-Inositol [extracellular space] => ADP [cytosol] + H+ [cytosol] + Myo-Inositol [cytosol] + Phosphate [cytosol]. Inositol transport in via ABC transport, encoded by k141_10_23 and k141_4_19 and k141_9_17.
- H+ [extracellular space] + Myo-Inositol [extracellular space] => H+ [cytosol] + Myo-Inositol [cytosol]. Inositol transport in via proton symport, encoded by k141_11_98.
- ATP [cytosol] + H2O [cytosol] + Lactose [extracellular space] => ADP [cytosol] + H+ [cytosol] + Lactose [cytosol] + Phosphate [cytosol]. Lactose transport via ABC system (import), encoded by (k141_18_335 and k141_18_339) or (k141_3_7 and k141_8_21) or (k141_8_21 and k141_8_22).
- L-Cysteate [extracellular space] + ATP [cytosol] + H2O [cytosol] => L-Cysteate [cytosol] + ADP [cytosol] + H+ [cytosol] + Phosphate [cytosol]. Cysteate transport via ABC system, encoded by k141_18_460.
- ATP [cytosol] + H2O [cytosol] + L-Leucine [extracellular space] => ADP [cytosol] + H+ [cytosol] + L-Leucine [cytosol] + Phosphate [cytosol]. L-leucine transport via ABC system, encoded by k141_17_126 or k141_17_127 or k141_17_349 or k141_3_2 or k141_3_3 or (k141_18_499 and k141_18_500 and k141_18_501 and k141_18_502).
- L-Leucine [periplasm] + Sodium [periplasm] <=> L-Leucine [cytosol] + Sodium [cytosol]. L-leucine transport in via sodium symport, no gene assigned.
- H+ [extracellular space] + L-Leucine [extracellular space] => H+ [cytosol] + L-Leucine [cytosol]. L leucine reversible transport via proton symport, encoded by k141_17_195 or k141_17_22 or (k141_17_195 and k141_17_196).
- H+ [extracellular space] + Lipoate [extracellular space] => H+ [cytosol] + Lipoate [cytosol]. Lipoate transport via proton symport, encoded by k141_8_50.
- ATP [cytosol] + H2O [cytosol] + Laminaribiose [extracellular space] => ADP [cytosol] + H+ [cytosol] + Laminaribiose [cytosol] + Phosphate [cytosol]. Laminoribiose transport via ABC-transporter, encoded by (k141_9_17 and k141_9_18) or (k141_18_335 and k141_18_336 and k141_18_339).
- ATP [cytosol] + H2O [cytosol] + Maltoheptaose [extracellular space] => ADP [cytosol] + H+ [cytosol] + Maltoheptaose [cytosol] + Phosphate [cytosol]. MALTHPabc, encoded by k141_10_23 and k141_16_35 and k141_18_144.
- ATP [cytosol] + H2O [cytosol] + Maltohexaose [extracellular space] => ADP [cytosol] + H+ [cytosol] + Maltohexaose [cytosol] + Phosphate [cytosol]. Maltohexaose transport via ABC system, encoded by k141_10_23 and k141_9_17 and k141_9_18.
- ATP [cytosol] + H2O [cytosol] + Maltotriose [extracellular space] => ADP [cytosol] + H+ [cytosol] + Maltotriose [cytosol] + Phosphate [cytosol]. Maltotriose transport via ABC system (EC 3.6.3), encoded by k141_9_18 or (k141_9_17 and k141_9_18) or (k141_10_23 and k141_9_17 and k141_9_18).
- ATP [cytosol] + H2O [cytosol] + Maltose [extracellular space] => ADP [cytosol] + H+ [cytosol] + Maltose [cytosol] + Phosphate [cytosol]. Maltose transport via ABC system (EC 3.6.3.19), encoded by k141_10_23 or k141_9_18 or (k141_18_87 and k141_7_7) or (k141_3_7 and k141_8_21) or (k141_9_17 and k141_9_18) or (k141_10_23 and k141_16_35 and k141_18_144) or (k141_10_23 and k141_17_4 and k141_3_7 and k141_4_20).
- Maltose [extracellular space] + Phosphoenolpyruvate [cytosol] => Maltose 6'-phosphate [cytosol] + Pyruvate [cytosol]. Maltose transport via PEP:Pyr PTS, encoded by k141_18_201 or k141_18_404 or (k141_18_201 and k141_18_404).
- D-Malate [extracellular space] <=> D-Malate [cytosol]. D-Malate transport (transport mechanism unknown - evidence from biolog data), no gene assigned.
- ATP [cytosol] + H2O [cytosol] + Mannobiose (beta-1,4) [extracellular space] => ADP [cytosol] + H+ [cytosol] + Mannobiose (beta-1,4) [cytosol] + Phosphate [cytosol]. Mannobiose transport via ABC transporter, encoded by (k141_18_336 and k141_18_337) or (k141_11_91 and k141_18_336 and k141_18_337).
- ATP [cytosol] + H2O [cytosol] + Mannotriose (beta-1,4) [extracellular space] => ADP [cytosol] + H+ [cytosol] + Mannotriose (beta-1,4) [cytosol] + Phosphate [cytosol]. Mannotriose transport via ABC transporter, encoded by k141_18_336 and k141_18_337.
- D-Mannose [extracellular space] + Phosphoenolpyruvate [cytosol] => D-Mannose 6-phosphate [cytosol] + Pyruvate [cytosol]. D-mannose transport via PEP:Pyr PTS, encoded by k141_18_201 or (k141_18_201 and k141_18_404).
- Melibiose [extracellular space] <=> Melibiose [cytosol]. Melibiose transport (transport mechanism unknown - evidence from biolog data), no gene assigned.
- ATP [cytosol] + H2O [cytosol] + Melibiose [extracellular space] => ADP [cytosol] + H+ [cytosol] + Melibiose [cytosol] + Phosphate [cytosol]. Melibiose transport via ABC system (import), encoded by k141_9_17 and k141_9_18.
- ATP [cytosol] + H2O [cytosol] + D-Methionine [extracellular space] => ADP [cytosol] + H+ [cytosol] + D-Methionine [cytosol] + Phosphate [cytosol]. D-methionine transport via ABC system, encoded by (k141_11_22 and k141_11_24 and k141_17_37) or (k141_11_22 and k141_17_37 and k141_17_38) or (k141_11_24 and k141_17_36 and k141_17_37) or (k141_18_523 and k141_3_2 and k141_3_3 and k141_3_5).
- ATP [cytosol] + H2O [cytosol] + L-Methionine Sulfoxide [extracellular space] => ADP [cytosol] + H+ [cytosol] + L-Methionine Sulfoxide [cytosol] + Phosphate [cytosol]. L-Methionine S-oxide transport via ABC system, encoded by k141_11_22 and k141_17_38.
- ATP [cytosol] + H2O [cytosol] + L-methionine-R-sulfoxide [extracellular space] => ADP [cytosol] + H+ [cytosol] + L-methionine-R-sulfoxide [cytosol] + Phosphate [cytosol]. L-Methionine R-oxide transport via ABC system, encoded by k141_11_22 and k141_17_38.
- ATP [cytosol] + H2O [cytosol] + L methionine R oxide [extracellular space] => ADP [cytosol] + H+ [cytosol] + L methionine R oxide [cytosol] + Phosphate [cytosol]. L methionine R oxide transport via ABC system, encoded by (k141_11_22 and k141_11_24 and k141_17_37) or (k141_18_523 and k141_3_2 and k141_3_3 and k141_3_5).
- ATP [cytosol] + H2O [cytosol] + L Methionine S oxide [extracellular space] => ADP [cytosol] + H+ [cytosol] + L Methionine S oxide [cytosol] + Phosphate [cytosol]. L methionine S oxide transport via ABC system, encoded by (k141_11_22 and k141_11_24 and k141_17_37) or (k141_18_523 and k141_3_2 and k141_3_3 and k141_3_5).
- ATP [cytosol] + H2O [cytosol] + L-Methionine [extracellular space] => ADP [cytosol] + H+ [cytosol] + L-Methionine [cytosol] + Phosphate [cytosol]. L-methionine transport via ABC system, encoded by k141_17_126 or k141_17_127 or k141_17_349 or k141_3_2 or k141_3_3 or (k141_11_22 and k141_11_24) or (k141_11_24 and k141_17_36) or (k141_11_22 and k141_11_24 and k141_17_37) or (k141_11_22 and k141_17_37 and k141_17_38) or (k141_11_24 and k141_17_36 and k141_17_37) or (k141_18_523 and k141_3_2 and k141_3_3 and k141_3_5).
- D-Mannitol 1-phosphate [extracellular space] <=> D-Mannitol 1-phosphate [cytosol]. D-Mannitol 1-phosphate transport (transport mechanism unknown - evidence from biolog data), no gene assigned.
- D-Mannitol [extracellular space] + Phosphoenolpyruvate [cytosol] => D-Mannitol 1-phosphate [cytosol] + Pyruvate [cytosol]. Mannitol transport via PEP:Pyr PTS, encoded by k141_18_201.
- ATP [cytosol] + H2O [cytosol] + Methanesulfonate [extracellular space] => ADP [cytosol] + H+ [cytosol] + Methanesulfonate [cytosol] + Phosphate [cytosol]. Methanesulfonate transport via ABC system, encoded by k141_18_460.
- 2 H+ [extracellular space] + Sodium [cytosol] => 2 H+ [cytosol] + Sodium [extracellular space]. Sodium proton antiporter (H:NA is 2), encoded by k141_18_98 or (k141_17_173 and k141_18_98).
- H+ [extracellular space] + L-Phenylalanine [extracellular space] => H+ [cytosol] + L-Phenylalanine [cytosol]. L phenylalanine reversible transport via proton symport, encoded by k141_18_104 or (k141_18_331 and k141_18_96).
- ATP [cytosol] + H2O [cytosol] + Phosphate [extracellular space] => ADP [cytosol] + H+ [cytosol] + 2 Phosphate [cytosol]. Phosphate transport via ABC system (EC 3.6.3.27), encoded by k141_18_313 or k141_18_314 or k141_18_315 or (k141_18_313 and k141_18_315) or (k141_18_314 and k141_18_315) or (k141_18_312 and k141_18_314 and k141_18_315) or (k141_18_313 and k141_18_314 and k141_18_315) or (k141_18_312 and k141_18_313 and k141_18_314 and k141_18_315).
- Propanoyl phosphate [extracellular space] <=> Propanoyl phosphate [cytosol]. Propanoyl phosphate transport (transport mechanism unknown - evidence from biolog data), no gene assigned.
- ATP [cytosol] + H2O [cytosol] + Diphosphate [extracellular space] => ADP [cytosol] + H+ [cytosol] + Phosphate [cytosol] + Diphosphate [cytosol]. Diphosphate transport in via ABC system, encoded by k141_18_315.
- ATP [cytosol] + H2O [cytosol] + Proline-histidine-glutamine tripeptide [extracellular space] => ADP [cytosol] + H+ [cytosol] + Phosphate [cytosol] + Proline-histidine-glutamine tripeptide [cytosol]. Tripeptide Opp3 transport, encoded by k141_11_87 and k141_11_88 and k141_17_15 and k141_18_336.
- ATP [cytosol] + H2O [cytosol] + L-Proline [extracellular space] => ADP [cytosol] + H+ [cytosol] + Phosphate [cytosol] + L-Proline [cytosol]. L-proline transport via ABC system, encoded by k141_11_189 or k141_17_126 or k141_17_127 or k141_17_349 or k141_3_2 or k141_3_3 or (k141_11_23 and k141_11_24) or (k141_11_24 and k141_17_544).
- ATP [cytosol] + H2O [cytosol] + Putrescine [extracellular space] => ADP [cytosol] + H+ [cytosol] + Phosphate [cytosol] + Putrescine [cytosol]. Putrescine transport via ABC system (EC 3.6.3.31), encoded by k141_18_224 or k141_18_517 or (k141_10_8 and k141_18_488) or (k141_14_18 and k141_3_8) or (k141_18_145 and k141_18_517).
- Agmatine [periplasm] + Putrescine [cytosol] <=> Agmatine [cytosol] + Putrescine [periplasm]. Agmatine/putrescine antiporter (periplasm), encoded by k141_18_96.
- H+ [extracellular space] + Riboflavin C17H20N4O6 [extracellular space] => H+ [cytosol] + Riboflavin C17H20N4O6 [cytosol]. Riboflavin transport in via proton symport, encoded by k141_17_157 and k141_17_550.
- L-Rhamnose [extracellular space] <=> L-Rhamnose [cytosol]. L-Rhamnose transport (transport mechanism unknown - evidence from biolog data), no gene assigned.
- ATP [cytosol] + H2O [cytosol] + L-Rhamnose [extracellular space] => ADP [cytosol] + H+ [cytosol] + Phosphate [cytosol] + L-Rhamnose [cytosol]. L-rhamnose transport (ATP-dependent), encoded by k141_11_117 and k141_11_209 and k141_11_87 and k141_11_88.
- ATP [cytosol] + H2O [cytosol] + Serine-glutamine-glycine tripeptide [extracellular space] => ADP [cytosol] + H+ [cytosol] + Phosphate [cytosol] + Serine-glutamine-glycine tripeptide [cytosol]. Tripeptide transport, encoded by k141_11_87 and k141_11_88 and k141_17_15 and k141_18_336.
- ATP [cytosol] + H2O [cytosol] + L-Serine [periplasm] => ADP [cytosol] + H+ [cytosol] + Phosphate [cytosol] + L-Serine [cytosol]. L-serine transport via ABC system (periplasm), encoded by k141_18_499 and k141_18_500 and k141_18_501 and k141_18_502.
- H+ [extracellular space] + L-Serine [extracellular space] => H+ [cytosol] + L-Serine [cytosol]. L serine reversible transport via proton symport, encoded by k141_18_104 or k141_18_96.
- H+ [extracellular space] + Shikimate [extracellular space] => H+ [cytosol] + Shikimate [cytosol]. SKMt2, encoded by k141_18_89.
- ATP [cytosol] + H2O [cytosol] + Iron bound extracellular staphyloferrin B [extracellular space] => ADP [cytosol] + Fe2+ [cytosol] + H+ [cytosol] + Phosphate [cytosol] + Staphyloferrin B [cytosol]. Siderophore Mediated Iron Acquisition: Staphyloferrin A transport via ABC, encoded by k141_17_231.
- Staphyloferrin B [cytosol] => Staphyloferrin B [extracellular space]. STFRNBt, no gene assigned.
- ATP [cytosol] + H2O [cytosol] + Iron bound extracellular staphyloferrin A [extracellular space] => ADP [cytosol] + Fe2+ [cytosol] + H+ [cytosol] + Phosphate [cytosol] + Staphyloferrin A [cytosol]. Siderophore Mediated Iron Acquisition: Staphyloferrin B transport via ABC, encoded by k141_17_231.
- ATP [cytosol] + H2O [cytosol] + Staphyloferrin A [cytosol] => ADP [cytosol] + H+ [cytosol] + Phosphate [cytosol] + Staphyloferrin A [extracellular space]. Siderophore Mediated Iron Acquisition: Staphyloferrin A export, encoded by k141_17_231.
- ATP [cytosol] + H2O [cytosol] + Spermidine [extracellular space] => ADP [cytosol] + H+ [cytosol] + Phosphate [cytosol] + Spermidine [cytosol]. Spermidine transport via ABC system (EC 3.6.3.31), encoded by k141_18_145 or k141_18_224 or k141_18_517 or (k141_10_8 and k141_18_488) or (k141_14_18 and k141_3_8).
- ATP [cytosol] + H2O [cytosol] + Sucrose [periplasm] => ADP [cytosol] + H+ [cytosol] + Phosphate [cytosol] + Sucrose [cytosol]. Sucrose ABC transporter (periplasm), encoded by k141_10_23 and k141_18_145 and k141_8_21.
- Phosphoenolpyruvate [cytosol] + Sucrose [extracellular space] => Pyruvate [cytosol] + Sucrose 6-phosphate [cytosol]. Sucrose transport via PEP:Pyr PTS, encoded by k141_18_201 or k141_18_404 or (k141_18_201 and k141_18_404).
- ATP [cytosol] + H2O [cytosol] + Sulfate [extracellular space] => ADP [cytosol] + H+ [cytosol] + Phosphate [cytosol] + Sulfate [cytosol]. Sulfate transport via ABC system (EC 3.6.3.25), encoded by k141_11_255 or k141_18_224.
- Sulfur [extracellular space] <=> Sulfur [cytosol]. Sulfur diffusion, spontaneous (no gene).
- Succinate [cytosol] + L-tartrate [extracellular space] <=> Succinate [extracellular space] + L-tartrate [cytosol]. Tartrate/succinate antiporter, no gene assigned.
- ATP [cytosol] + H2O [cytosol] + Taurine [extracellular space] => ADP [cytosol] + H+ [cytosol] + Phosphate [cytosol] + Taurine [cytosol]. Taurine transport via ABC system (EC 3.6.3.36), encoded by k141_17_394 or k141_17_537 or k141_18_460.
- ATP [cytosol] + H2O [cytosol] + Thiamin [extracellular space] => ADP [cytosol] + H+ [cytosol] + Phosphate [cytosol] + Thiamin [cytosol]. Thiamine transport via ABC system, encoded by k141_17_537 and k141_17_538.
- H+ [extracellular space] + L-Threonine [extracellular space] => H+ [cytosol] + L-Threonine [cytosol]. L threonine reversible transport via proton symport, encoded by k141_18_104.
- ATP [cytosol] + H2O [cytosol] + Trehalose [extracellular space] => ADP [cytosol] + H+ [cytosol] + Phosphate [cytosol] + Trehalose [cytosol]. Trehalose  transport via ABC system, encoded by k141_9_18 or (k141_10_23 and k141_16_35 and k141_18_144).
- Phosphoenolpyruvate [cytosol] + Trehalose [extracellular space] => Pyruvate [cytosol] + Alpha,alpha'-Trehalose 6-phosphate [cytosol]. Trehalose transport via PEP:Pyr PTS (EC 2.7.1.69), encoded by k141_18_201 or (k141_18_201 and k141_18_404).
- H+ [extracellular space] + L-Tryptophan [extracellular space] => H+ [cytosol] + L-Tryptophan [cytosol]. L tryptophan reversible transport via proton symport, encoded by k141_18_104 or k141_18_96.
- ATP [cytosol] + H2O [cytosol] + Thiosulfate [extracellular space] => ADP [cytosol] + H+ [cytosol] + Phosphate [cytosol] + Thiosulfate [cytosol]. Thiosulfate transport via ABC system (EC 3.6.3.25), encoded by k141_11_255.
- Trithionate [extracellular space] => Trithionate [periplasm]. Trithionate transport, no gene assigned.
- H+ [extracellular space] + L-Tyrosine [extracellular space] => H+ [cytosol] + L-Tyrosine [cytosol]. L tyrosine reversible transport via proton symport, encoded by k141_18_104 or k141_18_96.
- H+ [extracellular space] + Urate [extracellular space] => H+ [cytosol] + Urate [cytosol]. Urate permease, encoded by k141_17_255 or k141_17_320.
- H+ [extracellular space] + Uracil [extracellular space] => H+ [cytosol] + Uracil [cytosol]. Uracil transport in via proton symport, encoded by k141_17_180 or k141_17_320.
- ATP [cytosol] + H2O [cytosol] + L-Valine [extracellular space] => ADP [cytosol] + H+ [cytosol] + Phosphate [cytosol] + L-Valine [cytosol]. L-valine transport via ABC system, encoded by k141_17_126 or k141_17_127 or k141_17_349 or k141_3_2 or k141_3_3 or (k141_18_499 and k141_18_500 and k141_18_501 and k141_18_502).
- H+ [extracellular space] + L-Valine [extracellular space] => H+ [cytosol] + L-Valine [cytosol]. L valine reversible transport via proton symport, encoded by k141_17_195 or k141_17_22 or (k141_17_195 and k141_17_196).
- H+ [extracellular space] + Xanthine [extracellular space] => H+ [cytosol] + Xanthine [cytosol]. Xanthine transport in via proton symport, encoded by k141_17_255.
- ATP [cytosol] + H2O [cytosol] + Xylotriose [extracellular space] => ADP [cytosol] + H+ [cytosol] + Phosphate [cytosol] + Xylotriose [cytosol]. Xylotriose ABC transport, encoded by k141_18_335 and k141_18_336 and k141_18_338 and k141_18_339.
- ATP [cytosol] + H2O [cytosol] + Xylan (4 backbone units, 1 glcur side chain) [extracellular space] => ADP [cytosol] + H+ [cytosol] + Phosphate [cytosol] + Xylan (4 backbone units, 1 glcur side chain) [cytosol]. Oligo-xylan ABC transport, encoded by (k141_11_117 and k141_11_87 and k141_11_88 and k141_17_11) or (k141_18_335 and k141_18_336 and k141_18_338 and k141_18_339).
- ATP [cytosol] + H2O [cytosol] + Xylobiose [extracellular space] => ADP [cytosol] + H+ [cytosol] + Phosphate [cytosol] + Xylobiose [cytosol]. Xylobiose ABC transport, encoded by k141_18_335 and k141_18_336 and k141_18_338 and k141_18_339.
- ATP [cytosol] + H2O [cytosol] + D-Xylose [extracellular space] => ADP [cytosol] + H+ [cytosol] + Phosphate [cytosol] + D-Xylose [cytosol]. D-xylose transport via ABC system, encoded by k141_17_139 or (k141_11_117 and k141_11_87 and k141_11_88 and k141_17_11) or (k141_18_335 and k141_18_336 and k141_18_338 and k141_18_339).
- H+ [extracellular space] + D-Xylose [extracellular space] => H+ [cytosol] + D-Xylose [cytosol]. D-xylose transport in via proton symport, encoded by k141_3_8.
- Folate [extracellular space] => Folate [cytosol]. Facilitated diffusion, encoded by k141_17_157 and k141_17_550.
- R Acetoin [extracellular space] + ATP [cytosol] + H2O [cytosol] => R Acetoin [cytosol] + ADP [cytosol] + H+ [cytosol] + Phosphate [cytosol]. Acetoin transport via ABC system, encoded by k141_17_160 or (k141_17_46 and k141_17_48 and k141_17_496).
- R Acetoin [cytosol] + ATP [cytosol] + H2O [cytosol] => R Acetoin [extracellular space] + ADP [cytosol] + H+ [cytosol] + Phosphate [cytosol]. Acetoin efflux  via ABC system, encoded by k141_17_46 and k141_17_48 and k141_17_496.
- Cadmium [cytosol] + H+ [extracellular space] + Potassium [extracellular space] => Cadmium [extracellular space] + H+ [cytosol] + Potassium [cytosol]. Cadminum transport out via antiport, encoded by k141_11_142.
- Potassium [extracellular space] <=> Potassium [cytosol]. Potassium transport via uniport (facilitated diffusion), encoded by k141_17_502.
- Potassium [cytosol] + Ammonium [extracellular space] => Potassium [extracellular space] + Ammonium [cytosol]. Ammonium transport out via K+ antiport, encoded by k141_18_133.
- H+ [extracellular space] + Potassium [extracellular space] + Zinc [cytosol] => H+ [cytosol] + Potassium [cytosol] + Zinc [extracellular space]. Zinc transport out via antiport, encoded by k141_11_142.
- ATP [cytosol] + H2O [cytosol] + Zinc [extracellular space] => ADP [cytosol] + H+ [cytosol] + Phosphate [cytosol] + Zinc [cytosol]. Zinc transport via ABC system (EC 3.6.3.5), encoded by k141_14_18 or k141_17_231 or k141_17_325 or k141_18_67 or (k141_17_230 and k141_17_231) or (k141_17_11 and k141_17_12 and k141_17_14).
- Co2+ [cytosol] <=> Co2+ [extracellular space]. Cobalt (Co+2) transport via diffusion (extracellular to cytoplasm), encoded by k141_17_368.
- ATP [cytosol] + Co2+ [extracellular space] + H2O [cytosol] => ADP [cytosol] + Co2+ [cytosol] + H+ [cytosol] + Phosphate [cytosol]. Cobalt transport via ABC system, encoded by k141_17_157 or k141_17_550 or (k141_17_11 and k141_17_12 and k141_17_14).
- ATP [cytosol] + Copper [extracellular space] + H2O [cytosol] => ADP [cytosol] + Copper [cytosol] + H+ [cytosol] + Phosphate [cytosol]. Copper transport via ABC system (EC 3.6.3.4), encoded by k141_8_79.
- ATP [cytosol] + Copper [cytosol] + H2O [cytosol] => ADP [cytosol] + Copper [extracellular space] + H+ [cytosol] + Phosphate [cytosol]. Copper export via ATPase (EC 3.6.3.4), encoded by k141_8_79.
- ATP [cytosol] + H2O [cytosol] + Magnesium [extracellular space] => ADP [cytosol] + H+ [cytosol] + Magnesium [cytosol] + Phosphate [cytosol]. Magnesium transport via ABC system (EC 3.6.3.2), encoded by k141_11_81 or k141_17_368.
- Magnesium [cytosol] <=> Magnesium [extracellular space]. Magnesium transport in/out via permease (no H+), encoded by k141_17_368.
- ATP [cytosol] + H2O [cytosol] + Manganese [extracellular space] => ADP [cytosol] + H+ [cytosol] + Manganese [cytosol] + Phosphate [cytosol]. Manganese transport via ABC system (EC 3.6.3.35), encoded by k141_14_18 or k141_17_230 or k141_17_402 or (k141_17_231 and k141_17_232).
- ATP [cytosol] + H2O [cytosol] + Manganese [cytosol] => ADP [cytosol] + H+ [cytosol] + Manganese [extracellular space] + Phosphate [cytosol]. T0034b (EC 3.6.3.35), encoded by k141_17_230.
- H+ [extracellular space] + Manganese [extracellular space] => H+ [cytosol] + Manganese [cytosol]. Manganese transport in via proton symport, encoded by k141_16_46.
- 2 H+ [extracellular space] + Manganese [cytosol] => 2 H+ [cytosol] + Manganese [extracellular space]. Mn2t, encoded by k141_16_46.
- ATP [cytosol] + H2O [cytosol] + Molybdate [extracellular space] => ADP [cytosol] + H+ [cytosol] + Molybdate [cytosol] + Phosphate [cytosol]. Molybdate transport via ABC system (EC 3.6.3.29), encoded by k141_3_8 or k141_4_3 or k141_8_22 or (k141_18_271 and k141_18_488).
- ATP [cytosol] + H2O [cytosol] + Molybdate [cytosol] => ADP [cytosol] + H+ [cytosol] + Molybdate [extracellular space] + Phosphate [cytosol]. T06232b (EC 3.6.3.29), encoded by k141_18_271 and k141_18_488.
- ATP [cytosol] + H2O [cytosol] + Nickel [extracellular space] => ADP [cytosol] + H+ [cytosol] + Nickel [cytosol] + Phosphate [cytosol]. Nickel transport via ABC system (EC 3.6.3.24), encoded by k141_11_119 or k141_17_37 or (k141_11_88 and k141_11_89 and k141_17_11) or (k141_17_11 and k141_17_12 and k141_17_14).
- Nickel [cytosol] <=> Nickel [extracellular space]. Nickel transport in/out via permease(noH+), no gene assigned.
- ATP [cytosol] + H2O [cytosol] + D-Ribose [extracellular space] => ADP [cytosol] + H+ [cytosol] + Phosphate [cytosol] + D-Ribose [cytosol]. D-ribose transport via ABC system (EC 3.6.3.17), encoded by (k141_17_139 and k141_17_140) or (k141_17_139 and k141_17_141) or (k141_3_7 and k141_8_21) or (k141_10_23 and k141_16_35 and k141_18_144) or (k141_17_138 and k141_17_139 and k141_17_140) or (k141_17_138 and k141_17_139 and k141_17_141) or (k141_10_23 and k141_17_4 and k141_3_7 and k141_4_20).
- ATP [cytosol] + H2O [cytosol] + D-Ribose [cytosol] => ADP [cytosol] + H+ [cytosol] + Phosphate [cytosol] + D-Ribose [extracellular space]. D ribose transport out via ABC system, encoded by k141_17_138 and k141_17_139 and k141_17_141.